Two-component system - Shewanella baltica OS678
KEGG pathway sbt02020
Organism: Shewanella baltica OS678 (Prokaryotes > Bacteria > other Gammaproteobacteria > Shewanella)
The steps and any description are KEGG's general ones. This genome's genes are matched to them by orthology.
Class: Environmental Information Processing > Signal transduction

[Interactions and regulation (reference wiring, genes placed by orthology)]
- Orthophosphate is linked to Sbal678_1439 [phoR] (relation type not given).
- Sbal678_1439 [phoR] activates Sbal678_1438 [phoB] by phosphorylation.
- Sbal678_1438 [phoB] induces expression of Sbal678_0711 [ALP]/Sbal678_0712 [ALP]/Sbal678_0864 [ALP].
- Nitrate/Nitrite is linked to Sbal678_3865 [narQ] (relation type not given).
- Sbal678_3865 [narQ] activates Sbal678_3866 [narP] by phosphorylation.
- Sbal678_3866 [narP] induces expression of Sbal678_0108 [fdnG].
- Magnesium cation is linked to Sbal678_4377 [phoQ]/Sbal678_2618 [phoQ] (relation type not given).
- Sbal678_4377 [phoQ]/Sbal678_2618 [phoQ] activates Sbal678_4376 [phoP]/Sbal678_2617 [phoP] by phosphorylation.
- Polymyxin B is linked to Sbal678_4377 [phoQ]/Sbal678_2618 [phoQ] (relation type not given).
- Potassium cation is linked to Sbal678_4371 [envZ] (relation type not given).
- Sbal678_4371 [envZ] activates Sbal678_4370 [ompR] by phosphorylation.
- Sbal678_4370 [ompR] induces expression of Sbal678_1694 [ompF].
- Sbal678_0315 [rstB] activates Sbal678_0316 [rstA] by phosphorylation.
- Sbal678_0267 [cpxA] activates Sbal678_0268 [cpxR]/Sbal678_2416 [cpxR] by phosphorylation.
- D-Glucose is linked to Sbal678_3009 [rcsF] (relation type not given).
- Sbal678_3272 [csrA] induces expression of Sbal678_3298 [barA].
- Sbal678_3298 [barA] activates Sbal678_2680 [uvrY] by phosphorylation.
- Trimethylamine N-oxide is linked to Sbal678_3361 [torS] (relation type not given).
- Sbal678_3361 [torS] activates Sbal678_3363 [torR] by phosphorylation.
- Sbal678_3363 [torR] induces expression of Sbal678_3358 [torC], Sbal678_3359 [torA] and Sbal678_3360 [torD].
- L-Noradrenaline/L-Adrenaline activates Sbal678_1967 [qseC].
- Sbal678_1967 [qseC] activates Sbal678_1966 [qseB] by phosphorylation.
- Sbal678_1966 [qseB] induces expression of Sbal678_3091 [fliC] group (Sbal678_3091 [fliC], Sbal678_3093 [fliC], Sbal678_3094 [fliC], Sbal678_3088 [fliC]), Sbal678_3062 [fliA] and Sbal678_1419 [motA].
- Sbal678_0360 [desK]/Sbal678_1351 [desK] activates Sbal678_0359 [desR] by phosphorylation.
- Sbal678_1515 [glnD] activates Sbal678_1196 [glnB].
- Sbal678_1196 [glnB] activates Sbal678_0274 [glnL].
- Sbal678_0274 [glnL] activates Sbal678_0273 [glnG] by phosphorylation.
- Sbal678_0273 [glnG] induces expression of Sbal678_0318 [glnA]/Sbal678_1228 [glnA]/Sbal678_2191 [glnA].
- Nitrogen is linked to Sbal678_0274 [glnL] (relation type not given).
- Succinate/(S)-Malate/L-Aspartate is linked to Sbal678_2962 [dctB] (relation type not given).
- Sbal678_2962 [dctB] activates Sbal678_2963 [dctD] by phosphorylation.
- Sbal678_0734 [rpoN] induces expression of Sbal678_4092 [pilA].
- L-Noradrenaline/L-Adrenaline is linked to Sbal678_1967 [qseC] (relation type not given).
- The complex of Sbal678_2364 [cheA]/Sbal678_3059 [cheA] + Sbal678_3938 [aer] group (Sbal678_3938 [aer], Sbal678_3247 [aer], Sbal678_1348 [aer], Sbal678_3140 [mcp], Sbal678_0281 [mcp], Sbal678_0290 [mcp], Sbal678_0571 [mcp], Sbal678_2830 [mcp], Sbal678_2836 [mcp], Sbal678_3626 [mcp], Sbal678_3640 [mcp], Sbal678_2362 [mcp], Sbal678_2368 [mcp], Sbal678_3724 [mcp], Sbal678_4266 [mcp], Sbal678_4306 [mcp], Sbal678_1834 [mcp], Sbal678_3770 [mcp], Sbal678_2463 [mcp], Sbal678_3819 [mcp], Sbal678_1945 [mcp], Sbal678_3893 [mcp], Sbal678_3570 [mcp], Sbal678_3600 [mcp], Sbal678_1204 [mcp], Sbal678_1250 [mcp], Sbal678_1103 [mcp], Sbal678_1355 [mcp], Sbal678_0956 [mcp], Sbal678_1146 [mcp]) + Sbal678_2363 [cheW]/Sbal678_3054 [cheW]/Sbal678_3055 [cheW] activates Sbal678_2365 [cheY]/Sbal678_3973 [cheY]/Sbal678_3061 [cheY], Sbal678_2359 [cheB]/Sbal678_3058 [cheB] and Sbal678_2946 [cheV] group (Sbal678_2946 [cheV], Sbal678_3107 [cheV], Sbal678_3339 [cheV], Sbal678_2713 [cheV]) by phosphorylation.
- Sbal678_2359 [cheB]/Sbal678_3058 [cheB] inhibits Sbal678_3938 [aer] group by demethylation.
- Sbal678_2361 [cheR]/Sbal678_3106 [cheR] activates Sbal678_3938 [aer] group by methylation.
- Tetrathionate is linked to Sbal678_3889 [ttrS]/Sbal678_0475 [ttrS] (relation type not given).
- Sbal678_3889 [ttrS]/Sbal678_0475 [ttrS] activates Sbal678_3888 [ttrR]/Sbal678_0474 [ttrR] by phosphorylation.
- Sbal678_3888 [ttrR]/Sbal678_0474 [ttrR] induces expression of Sbal678_3892 [ttrA], Sbal678_3890 [ttrB] and Sbal678_3891 [ttrC].
- Sbal678_2256 [ssrA] activates Sbal678_2255 [ssrB] by phosphorylation.
- Sbal678_2255 [ssrB] induces expression of Sbal678_2256 [ssrA] and Sbal678_2255 [ssrB].
- Sbal678_3083 [flrA] induces expression of Sbal678_3082 [flrB].
- Sbal678_3082 [flrB] activates Sbal678_3081 [flrC] by phosphorylation.
- Sbal678_0734 [rpoN] induces expression of Sbal678_3082 [flrB].
- Sbal678_0461 [regB] activates Sbal678_0462 [regA] by phosphorylation.
- Sbal678_0462 [regA] induces expression of Sbal678_3919 [UQCRFS1], Sbal678_3918 [CYTB], Sbal678_3917 [CYC1], Sbal678_2224 [ccoN], Sbal678_2223 [ccoO], Sbal678_2222 [ccoQ], Sbal678_2221 [ccoP], Sbal678_3143 [cydA]/Sbal678_3594 [cydA], Sbal678_3142 [cydB]/Sbal678_3595 [cydB] and Sbal678_3141 [cydX].
- Sbal678_2366 [hsbR] inhibits Sbal678_2367 [hsbA] by phosphorylation.
- Sbal678_2367 [hsbA] inhibits Sbal678_3109 [flgM].
- Sbal678_3109 [flgM] inhibits Sbal678_3062 [fliA].

[Genes]
- Sbal678_1439: PAS/PAC sensor signal transduction histidine kinase [K07636; EC 2.7.13.3]
- Sbal678_1438: two component transcriptional regulator PhoB, winged helix family [K07657]
- Sbal678_0711: Alkaline phosphatase [K01077; EC 3.1.3.1]
- Sbal678_0712: Alkaline phosphatase [K01077; EC 3.1.3.1]
- Sbal678_0864: Alkaline phosphatase [K01077; EC 3.1.3.1]
- Sbal678_3807: Alkaline phosphatase [K01113; EC 3.1.3.1]
- Sbal678_1440: phosphate binding protein [K02040]
- Sbal678_4377: integral membrane sensor signal transduction histidine kinase [K07637; EC 2.7.13.3]
- Sbal678_2618: integral membrane sensor signal transduction histidine kinase [K07637; EC 2.7.13.3]
- Sbal678_4376: two component transcriptional regulator, winged helix family [K07660]
- Sbal678_2617: two component transcriptional regulator, winged helix family [K07660]
- Sbal678_4371: integral membrane sensor signal transduction histidine kinase [K07638; EC 2.7.13.3]
- Sbal678_4370: two component transcriptional regulator, winged helix family [K07659]
- Sbal678_1694: porin Gram-negative type [K09476]
- Sbal678_0267: integral membrane sensor signal transduction histidine kinase [K07640; EC 2.7.13.3]
- Sbal678_0268: two component transcriptional regulator, winged helix family [K07662]
- Sbal678_2416: two component transcriptional regulator, winged helix family [K07662]
- Sbal678_0315: integral membrane sensor signal transduction histidine kinase [K07639; EC 2.7.13.3]
- Sbal678_0316: two component transcriptional regulator, winged helix family [K07661]
- Sbal678_4336: efflux transporter, RND family, MFP subunit [K07798]
- Sbal678_4337: heavy metal efflux pump, CzcA family [K07787]
- Sbal678_1967: integral membrane sensor signal transduction histidine kinase [K07645; EC 2.7.13.3]
- Sbal678_1966: two component transcriptional regulator, winged helix family [K07666]
- Sbal678_3091: flagellin domain protein [K02406]
- Sbal678_3093: flagellin domain protein [K02406]
- Sbal678_3094: flagellin domain protein [K02406]
- Sbal678_3088: flagellin domain protein [K02406]
- Sbal678_3062: RNA polymerase, sigma 28 subunit, FliA/WhiG [K02405]
- Sbal678_1419: MotA/TolQ/ExbB proton channel [K02556]
- Sbal678_0060: two component transcriptional regulator, winged helix family [K07667]
- Sbal678_3361: multi-sensor hybrid histidine kinase [K07647; EC 2.7.13.3]
- Sbal678_3363: two component transcriptional regulator, winged helix family [K07772]
- Sbal678_3358: trimethylamine-N-oxide reductase c-type cytochrome TorC [K03532]
- Sbal678_3359: trimethylamine-N-oxide reductase TorA [K07811; EC 1.7.2.3]
- Sbal678_3360: TorD-like chaperone [K03533]
- Sbal678_3872: two component transcriptional regulator, winged helix family [K07773]
- Sbal678_0962: protein of unknown function DUF112 transmembrane [K07793]
- Sbal678_0961: putative tricarboxylic transport membrane protein [K07794]
- Sbal678_0960: hypothetical protein [K07795]
- Sbal678_4350: cytochrome oxidase assembly [K02259; EC 1.17.99.9]
- Sbal678_0001: chromosomal replication initiator protein DnaA [K02313]
- Sbal678_2793: hypothetical protein [K14205; EC 2.3.2.3]
- Sbal678_0310: anaerobic c4-dicarboxylate antiporter, Dcu family [K07792]
- Sbal678_3786: malic protein NAD-binding protein [K00027; EC 1.1.1.38]
- Sbal678_0079: ABC transporter related protein [K09697; EC 7.2.2.4]
- Sbal678_0078: ABC-2 type transporter [K09696]
- Sbal678_3865: signal transduction histidine kinase, nitrate/nitrite-specific, NarQ [K07674; EC 2.7.13.3]
- Sbal678_3866: two component transcriptional regulator, LuxR family [K07685]
- Sbal678_0108: formate dehydrogenase, alpha subunit [K08348; EC 1.17.5.3]
- Sbal678_3009: putative lipoprotein [K06080]
- Sbal678_3298: multi-sensor hybrid histidine kinase [K07678; EC 2.7.13.3]
- Sbal678_2680: two component transcriptional regulator, LuxR family [K07689]
- Sbal678_3272: carbon storage regulator, CsrA [K03563]
- Sbal678_2383: Beta-lactamase [K01467; EC 3.5.2.6]
- Sbal678_0360: integral membrane sensor signal transduction histidine kinase [K07778; EC 2.7.13.3]
- Sbal678_1351: integral membrane sensor signal transduction histidine kinase [K07778; EC 2.7.13.3]
- Sbal678_0359: two component transcriptional regulator, LuxR family [K07693]
- Sbal678_1515: UTP-GlnB uridylyltransferase, GlnD [K00990; EC 2.7.7.59]
- Sbal678_1196: nitrogen regulatory protein P-II [K04751]
- Sbal678_0274: signal transduction histidine kinase, nitrogen specific, NtrB [K07708; EC 2.7.13.3]
- Sbal678_0273: nitrogen metabolism transcriptional regulator, NtrC, Fis Family [K07712]
- Sbal678_0318: glutamine synthetase, type I [K01915; EC 6.3.1.2]
- Sbal678_1228: Glutamate--putrescine ligase [K01915; EC 6.3.1.2]
- Sbal678_2191: Glutamate--putrescine ligase [K01915; EC 6.3.1.2]
- Sbal678_3241: short chain fatty acid transporter [K02106]
- Sbal678_1562: acetyl-CoA acetyltransferase [K00626; EC 2.3.1.9]
- Sbal678_2962: integral membrane sensor signal transduction histidine kinase [K10125; EC 2.7.13.3]
- Sbal678_2963: two component, sigma54 specific, transcriptional regulator, Fis family [K10126]
- Sbal678_0734: RNA polymerase, sigma 54 subunit, RpoN [K03092]
- Sbal678_4092: general secretion pathway protein [K02650]
- Sbal678_1959: Ni/Fe-hydrogenase, b-type cytochrome subunit [K03620]
- Sbal678_2361: MCP methyltransferase, CheR-type [K00575; EC 2.1.1.80]
- Sbal678_3106: MCP methyltransferase, CheR-type [K00575; EC 2.1.1.80]
- Sbal678_3140: methyl-accepting chemotaxis sensory transducer [K03406]
- Sbal678_0281: methyl-accepting chemotaxis sensory transducer [K03406]
- Sbal678_0290: methyl-accepting chemotaxis sensory transducer with Cache sensor [K03406]
- Sbal678_0571: methyl-accepting chemotaxis sensory transducer [K03406]
- Sbal678_2830: methyl-accepting chemotaxis sensory transducer [K03406]
- Sbal678_2836: methyl-accepting chemotaxis sensory transducer [K03406]
- Sbal678_3626: methyl-accepting chemotaxis sensory transducer with Cache sensor [K03406]
- Sbal678_3640: methyl-accepting chemotaxis sensory transducer with Cache sensor [K03406]
- Sbal678_2362: methyl-accepting chemotaxis sensory transducer with Pas/Pac sensor [K03406]
- Sbal678_2368: methyl-accepting chemotaxis sensory transducer [K03406]
- Sbal678_3724: methyl-accepting chemotaxis sensory transducer [K03406]
- Sbal678_4266: methyl-accepting chemotaxis sensory transducer [K03406]
- Sbal678_4306: methyl-accepting chemotaxis sensory transducer with Cache sensor [K03406]
- Sbal678_1834: methyl-accepting chemotaxis sensory transducer with Cache sensor [K03406]
- Sbal678_3770: methyl-accepting chemotaxis sensory transducer [K03406]
- Sbal678_2463: methyl-accepting chemotaxis sensory transducer with Cache sensor [K03406]
- Sbal678_3819: methyl-accepting chemotaxis sensory transducer with Cache sensor [K03406]
- Sbal678_1945: methyl-accepting chemotaxis sensory transducer [K03406]
- Sbal678_3893: methyl-accepting chemotaxis sensory transducer with Pas/Pac sensor [K03406]
- Sbal678_3570: methyl-accepting chemotaxis sensory transducer [K03406]
- Sbal678_3600: methyl-accepting chemotaxis sensory transducer [K03406]
- Sbal678_1204: methyl-accepting chemotaxis sensory transducer [K03406]
- Sbal678_1250: methyl-accepting chemotaxis sensory transducer [K03406]
- Sbal678_1103: methyl-accepting chemotaxis sensory transducer [K03406]
- Sbal678_1355: methyl-accepting chemotaxis sensory transducer [K03406]
- Sbal678_0956: methyl-accepting chemotaxis sensory transducer [K03406]
- Sbal678_1146: methyl-accepting chemotaxis sensory transducer [K03406]
- Sbal678_3938: methyl-accepting chemotaxis sensory transducer with Pas/Pac sensor [K03776]
- Sbal678_3247: methyl-accepting chemotaxis sensory transducer with Pas/Pac sensor [K03776]
- Sbal678_1348: methyl-accepting chemotaxis sensory transducer with Pas/Pac sensor [K03776]
- Sbal678_2363: CheW protein [K03408]
- Sbal678_3054: CheW protein [K03408]
- Sbal678_3055: CheW domain protein [K03408]
- Sbal678_2364: CheA signal transduction histidine kinase [K03407; EC 2.7.13.3]
- Sbal678_3059: CheA signal transduction histidine kinase [K03407; EC 2.7.13.3]
- Sbal678_2365: response regulator receiver protein [K03413]
- Sbal678_3973: response regulator receiver protein [K03413]
- Sbal678_3061: response regulator receiver protein [K03413]
- Sbal678_2359: response regulator receiver modulated CheB methylesterase [K03412; EC 3.1.1.61, 3.5.1.44]
- Sbal678_3058: response regulator receiver modulated CheB methylesterase [K03412; EC 3.1.1.61, 3.5.1.44]
- Sbal678_2946: response regulator receiver modulated CheW protein [K03415]
- Sbal678_3107: response regulator receiver modulated CheW protein [K03415]
- Sbal678_3339: response regulator receiver modulated CheW protein [K03415]
- Sbal678_2713: response regulator receiver modulated CheW protein [K03415]
- Sbal678_2959: TRAP dicarboxylate transporter, DctP subunit [K11688]
- Sbal678_2960: Tripartite ATP-independent periplasmic transporter DctQ component [K11689]
- Sbal678_2961: TRAP dicarboxylate transporter, DctM subunit [K11690]
- Sbal678_3889: histidine kinase [K13040; EC 2.7.13.3]
- Sbal678_0475: histidine kinase [K13040; EC 2.7.13.3]
- Sbal678_3888: two component transcriptional regulator, LuxR family [K13041]
- Sbal678_0474: two component transcriptional regulator, LuxR family [K13041]
- Sbal678_3892: molybdopterin oxidoreductase [K08357]
- Sbal678_3890: 4Fe-4S ferredoxin iron-sulfur binding domain-containing protein [K08358]
- Sbal678_3891: Polysulphide reductase NrfD [K08359]
- Sbal678_2256: multi-sensor hybrid histidine kinase [K14978]
- Sbal678_2255: two component transcriptional regulator, LuxR family [K14979]
- Sbal678_3083: sigma54 specific transcriptional regulator, Fis family [K10941]
- Sbal678_3082: PAS/PAC sensor signal transduction histidine kinase [K10942; EC 2.7.13.3]
- Sbal678_3081: two component, sigma54 specific, transcriptional regulator, Fis family [K10943]
- Sbal678_3903: transcriptional regulator, Crp/Fnr family [K10914]
- Sbal678_3199: Glutaminase, core [K01425; EC 3.5.1.2]
- Sbal678_0461: integral membrane sensor signal transduction histidine kinase [K15011; EC 2.7.13.3]
- Sbal678_0462: two component transcriptional regulator, Fis family [K15012]
- Sbal678_3919: ubiquinol-cytochrome c reductase, iron-sulfur subunit [K00411; EC 7.1.1.8]
- Sbal678_3918: Cytochrome b/b6 domain [K00412]
- Sbal678_3917: cytochrome c1 [K00413]
- Sbal678_2224: cytochrome c oxidase, cbb3-type, subunit I [K00404; EC 7.1.1.9]
- Sbal678_2223: cytochrome c oxidase, cbb3-type, subunit II [K00405]
- Sbal678_2222: Cbb3-type cytochrome oxidase component [K00407]
- Sbal678_2221: cytochrome c oxidase, cbb3-type, subunit III [K00406]
- Sbal678_3143: cytochrome bd ubiquinol oxidase subunit I [K00425; EC 7.1.1.7]
- Sbal678_3594: cytochrome bd ubiquinol oxidase subunit I [K00425; EC 7.1.1.7]
- Sbal678_3142: cytochrome d ubiquinol oxidase, subunit II [K00426; EC 7.1.1.7]
- Sbal678_3595: cytochrome d ubiquinol oxidase, subunit II [K00426; EC 7.1.1.7]
- Sbal678_3141: cyd operon protein YbgT [K00424; EC 7.1.1.7]
- Sbal678_0836: type I secretion outer membrane protein, TolC family [K12340]
- Sbal678_3046: polysaccharide export protein [K01991]
- Sbal678_1927: protein tyrosine phosphatase [K25307; EC 3.1.3.48]
- Sbal678_3128: UDP-N-acetyl-D-glucosamine 2-epimerase, UDP-hydrolysing [K01791; EC 5.1.3.14]
- Sbal678_4399: RNA polymerase, sigma-24 subunit, ECF subfamily [K23514]
- Sbal678_4400: anti-FecI sigma factor, FecR [K07165]
- Sbal678_2366: response regulator receiver protein [K20977]
- Sbal678_2367: SpoIIAA family protein [K20978]
- Sbal678_3109: Anti-sigma-28 factor FlgM family protein [K02398]
